One subsystem of Mergem of model_cgriseus translated to metanetx (mergem v1.1.0) (natJimenez/eukaryo_methods), a genome-scale metabolic model of an organism or community that the file does not name: 6 reactions and 2 genes.
The model file names no subsystems; reactions are grouped by the subsystem or pathway that their identifiers have in BiGG, VMH, KEGG or MetaCyc, so a group may be only a fragment of its pathway.

- 2 Hydroquinone + Oxygen ⇌ 2 p-Benzoquinone + 2 H2O in the cytoplasmic. 2 Hydroquinone + Oxygen <=> 2 p-Benzoquinone + 2 H2O, no gene assigned.
- FAD + H2O ⇌ AMP + FMN in the cytoplasmic. FAD + H2O <=> AMP + FMN (EC 3.6.1.18), no gene assigned.
- ATP + FMN ⇌ Diphosphate + FAD in the cytoplasmic. ATP + FMN <=> Diphosphate + FAD (EC 2.7.7.2), encoded by EGV98100_1.
- FMN + H2O ⇌ Orthophosphate + Riboflavin in the cytoplasmic. FMN + H2O <=> Riboflavin + Orthophosphate (EC 3.1.3.102), no gene assigned.
- H+ + FAD + NADPH ⇌ NADP+ + FADH2 in the nuclear. FAD + NADPH + H+ <=> FADH2 + NADP+ (EC 1.5.1.30), encoded by EGW06413_1.
- NADPH + FAD + H+ ⇌ NADP+ + FADH2 in the cytoplasmic. FAD + NADPH + H+ <=> FADH2 + NADP+ (EC 1.5.1.45), no gene assigned.

Subsystem: Riboflavin metabolism